# Phosphatidylcholine Biosynthesis PC(14:1(9Z)/24:0) (SMP0080485, PW081501)

Organism: Bos taurus
Category: Metabolite Pathway / Metabolic
Propagated by homology from SMP0014272

## Description
Phosphatidylcholines (PC) are a class of phospholipids that incorporate a phosphocholine headgroup into a diacylglycerol backbone. They are the most abundant phospholipid in eukaryotic cell membranes and has both structural and signalling roles. In eukaryotes, there exist two phosphatidylcholine biosynthesis pathways: the Kennedy pathway and the methylation pathway. The Kennedy pathway begins with the direct phosphorylation of free choline into phosphocholine followed by conversion into CDP-choline and subsequently phosphatidylcholine. It is the major synthesis route in animals. The methylation pathway involves the 3 successive methylations of phosphatidylethanolamine to form phosphatidylcholine. The first reaction of the Kennedy pathway involves the cytosol-localized enzyme choline/ethanolamine kinase catalyzing the conversion of choline into phosphocholine. Second, choline-phosphate cytidylyltransferase, localized to the endoplasmic reticulum membrane, catalyzes the conversion of phosphocholine to CDP-choline. Last, choline/ethanolaminephosphotransferase catalyzes phosphatidylcholine biosynthesis from CDP-choline. It requires either magnesium or manganese ions as cofactors. A parallel Kennedy pathway forms phosphatidylethanolamine from ethanolamine - the only difference being a different enzyme, ethanolamine-phosphate cytidylyltransferase, catalyzing the second step. Phosphatidylethanolamine is also synthesized from phosphatidylserine in the mitochondrial membrane by phosphatidylserine decarboxylase. Phosphatidylethanolamine funnels into the methylation pathway in which phosphatidylethanolamine N-methyltransferase (PEMT) then catalyzes three sequential N-methylation steps to convert phosphatidylethanolamine to phosphatidylcholine. PEMT uses S-adenosyl-L-methionine as a methyl donor.

## Proteins
Phosphatidylethanolamine N-methyltransferase (PEMT, Q7YRH6); Phosphatidylserine decarboxylase proenzyme, mitochondrial (PISD, Q58DH2); Ethanolamine-phosphate cytidylyltransferase (PCYT2, Q5EA75); Choline kinase alpha (CHKA, F1MI39); Ethanolaminephosphotransferase 1 (SELENOI, Q17QM4)

## Metabolites
Adenosine diphosphate; Adenosine triphosphate; CDP-Choline; CDP-Ethanolamine; Carbon dioxide; Choline; Cytidine monophosphate; Cytidine triphosphate; DG(14:1(9Z)/24:0/0:0); Ethanolamine; Hydrogen Ion; O-Phosphoethanolamine; PC(14:1(9Z)/24:0); PE(14:1(9Z)/24:0); PE-NMe(14:1(9Z)/24:0); PE-NMe2(14:1(9Z)/24:0); PS(14:1(9Z)/24:0); Phosphorylcholine; Pyrophosphate; S-Adenosylhomocysteine; S-Adenosylmethionine

## Reactions
1. PS(14:1(9Z)/24:0) => PE(14:1(9Z)/24:0) + Carbon dioxide; enzyme: Phosphatidylserine decarboxylase proenzyme, mitochondrial (PISD)
2. Transport: PE(14:1(9Z)/24:0) [Mitochondrial Inner Membrane] => PE(14:1(9Z)/24:0) [Mitochondrial membrane]
3. Transport: PE(14:1(9Z)/24:0) [Endoplasmic Reticulum Membrane] => PE(14:1(9Z)/24:0) [Mitochondrial membrane]
4. PE(14:1(9Z)/24:0) + S-Adenosylmethionine => S-Adenosylhomocysteine + PE-NMe(14:1(9Z)/24:0); enzyme: Phosphatidylethanolamine N-methyltransferase (PEMT)
5. PE-NMe(14:1(9Z)/24:0) + S-Adenosylmethionine => S-Adenosylhomocysteine + PE-NMe2(14:1(9Z)/24:0); enzyme: Phosphatidylethanolamine N-methyltransferase (PEMT); EC 2.1.1.71
6. PE-NMe2(14:1(9Z)/24:0) + S-Adenosylmethionine => S-Adenosylhomocysteine + PC(14:1(9Z)/24:0); enzyme: Phosphatidylethanolamine N-methyltransferase (PEMT); EC 2.1.1.71
7. Transport: PC(14:1(9Z)/24:0) [Endoplasmic Reticulum Membrane] => PC(14:1(9Z)/24:0) [Mitochondrial membrane]
8. Ethanolamine + Adenosine triphosphate => Adenosine diphosphate + Hydrogen Ion + O-Phosphoethanolamine; enzyme: Choline kinase alpha (CHKA); EC 2.7.1.82
9. Cytidine triphosphate + O-Phosphoethanolamine => CDP-Ethanolamine + Pyrophosphate; enzyme: Ethanolamine-phosphate cytidylyltransferase (PCYT2); EC 2.7.7.14
10. DG(14:1(9Z)/24:0/0:0) + CDP-Ethanolamine => Cytidine monophosphate + PE(14:1(9Z)/24:0); enzyme: Ethanolaminephosphotransferase 1 (SELENOI)
11. Choline + Adenosine triphosphate => Adenosine diphosphate + Phosphorylcholine; enzyme: Choline kinase alpha (CHKA)
12. Cytidine triphosphate + Phosphorylcholine => CDP-Choline + Pyrophosphate; enzyme: Ethanolamine-phosphate cytidylyltransferase (PCYT2); EC 2.7.7.15
13. DG(14:1(9Z)/24:0/0:0) + CDP-Choline => Cytidine monophosphate + Hydrogen Ion + PC(14:1(9Z)/24:0); enzyme: Ethanolaminephosphotransferase 1 (SELENOI)

## References
PMID 16305752, PMID 19393038, PMID 6859873